AGORA2 Escherichia coli KTE231: Miscellaneous
Organism: Escherichia coli KTE231
16 reactions and 29 genes.

1. ADP:alpha-D-aldose-1-phosphate adenylyltransferase
   ADP + beta-L-Aldose 1-phosphate <-> ADP-aldose + phosphate  (cytosol)
   Genes: WP_001090392.1

2. Amide hydrolase
   Amide + H2O <-> R total + Ammonium  (cytosol)
   Genes: WP_001309894.1 or WC9_RS03360

3. cyclic 2,3-diphosphoglycerate synthase
   2,3-bisphosphonato-D-glycerate(5-) + ATP + H+ <-> ADP + Cyclic 2,3-bisphospho-D-glycerate + phosphate  (cytosol)
   Genes: WC9_RS10025 or WP_001219242.1

4. D-Glyceraldehyde 3-phosphate phosphatase
   L-arginine + Glyceraldehyde 3-phosphate <-> H+ + L-N2-(2-Carboxyethyl)arginine + phosphate  (cytosol)
   Genes: WC9_RS07490 or WP_000357259.1

5. Carboxylic Acid Dissociation, EC 4.2.1.1
   CO2 + H2O <-> H+ + Bicarbonate  (cytosol)
   Genes: WP_000651599.1 or WP_000658644.1 or WC9_RS00370 or WC9_RS23315
   MetaNetX MNXR2856

6. Peptidylproline Cis-Trans-Isomerase, EC 5.2.1.8
   Peptidylproline-(Omega=0) <-> Peptidylproline-(Omega=180)  (cytosol)
   Genes: WP_000861334.1
   Rhea 16240; KEGG R04273

7. Aminoacyl-tRNA Aminoacylhydrolase, EC 3.1.1.29
   N-Substituted-Aminoacyl-tRNA + H2O -> N-Substituted-Amino-Acid + tRNA  (cytosol)
   Genes: WC9_RS04045
   Rhea 54451; KEGG R04238

8. S-Adenosyl-L-Methionine:2- (3-Carboxy-3-Aminopropyl)-L-Histidine Methyltransferase, EC 2.1.1.98
   Peptide-2-[3-Carboxy-3-(Methylammonio)Propyl]-L-Histidine + S-Adenosyl-L-homocysteine + H+ <-> Peptide-2-(3-Carboxy-3-Aminopropyl)-L-Histidine + S-Adenosyl-L-methionine  (cytosol)
   Genes: WP_000068693.1
   Rhea 36422; KEGG R04481

9. alcohol:NAD+ oxidoreductase
   2-Hydroxymethylnaphthalene + NAD+ <-> 2-Naphthaldehyde + H+ + NADH  (cytosol)
   Genes: WC9_RS05435 or WP_001058802.1 or WP_000645191.1 or WP_001362455.1 or WC9_RS17550 or WC9_RS23370 or WC9_RS01815 or WC9_RS16650

10. alcohol:NAD+ oxidoreductase
   1-Hydroxymethylnaphthalene + NAD+ <-> 1-Naphthaldehyde + H+ + NADH  (cytosol)
   Genes: WC9_RS16650 or WC9_RS01815 or WC9_RS23370 or WP_000645191.1 or WC9_RS05435 or WP_001058802.1 or WC9_RS17550 or WP_001362455.1

11. Orthophosphoric-monoester phosphohydrolase (alkaline optimum)
   H2O + Phosphate monoester <-> H+ + alcohol + phosphate  (cytosol)
   Genes: WP_000114248.1

12. NAD+:peptide-diphthamide N-(ADP-D-ribosyl)transferase
   NAD+ + Peptide diphthamide <-> H+ + Nicotinamide + Peptide N-(ADP-D-ribosyl)diphthamide  (cytosol)
   Genes: WP_000477811.1 or WC9_RS01070

13. primary_alcohol:NAD+ oxidoreductase
   Primary alcohol + NAD+ <-> Aldehyde + H+ + NADH  (cytosol)
   Genes: WP_000645191.1 or WC9_RS05435 or WP_001058802.1 or WC9_RS17550 or WP_001362455.1 or WC9_RS01815 or WC9_RS16650 or WC9_RS23370

14. [Acetyl-CoA carboxylase] phosphate phosphohydrolase
   [Acetyl-CoA carboxylase] phosphate + H2O <-> [Acetyl-CoA carboxylase] + H+ + phosphate  (cytosol)
   Genes: WP_000482918.1

15. Peroxidase (Multiple Substrates), EC 1.11.1.21, 1.11.1.6, 1.11.1.7
   Hydrogen peroxide + methanol -> formaldehyde + 2 H2O  (cytosol)
   Genes: (WC9_RS03430 or WC9_RS15255) or (WP_001199143.1 or WC9_RS03430)
   Rhea 30694; KEGG R00602; MetaNetX MNXR103159

16. Secondary_alcohol:NAD+ oxidoreductase
   Secondary alcohol + NAD+ <-> H+ + Ketone + NADH  (cytosol)
   Genes: WC9_RS17550 or WP_001362455.1 or WP_000645191.1 or WC9_RS05435 or WP_001058802.1 or WC9_RS01815 or WC9_RS16650 or WC9_RS23370